Sesquiterpenoid and triterpenoid biosynthesis in Janthinobacterium sp. (strain Marseille)
Subsystem of Path2Models BMID000000140217, a genome-scale metabolic model of Janthinobacterium sp. (strain Marseille). It holds 3 reactions and 1 gene.
The model assigns no subsystems; reactions are grouped by the KEGG pathway of their KEGG reaction, so a group may be only a fragment of its pathway. Arrows are two-way because the pipeline did not curate directions.

reaction | equation | compartment | EC | gene rule | PMID
MNXR59177_i: farnesyl-diphosphate:farnesyl-diphosphate farnesyltransferase | 2 Farnesyl diphosphate <-> diphosphate(3-) + presqualene diphosphate | intracellular | 2.5.1.-, 2.5.1.103, 2.5.1.21, 2.5.1.96 | MetaCyc_GJ8U_1563_MONOMER | -
MNXR8602_i: presqualene-diphosphate diphosphate-lyase (reducing, squalene-forming) | H(+) + presqualene diphosphate + NADPH <-> diphosphate(3-) + squalene + NADP(+) | intracellular | 1.3.1.-, 1.3.1.96, 2.5.1.21 | MetaCyc_GJ8U_1563_MONOMER | -
MNXR4898_i: squalene,NADPH:oxygen oxidoreductase (2,3-epoxidizing) | H(+) + squalene + dioxygen + NADPH <-> (S)-2,3-epoxysqualene + H2O + NADP(+) | intracellular | 1.14.13.132, 1.14.99.7 | - | -